411473.3 (emmamglass/ProbioticsAndWomensHealth): Riboflavin metabolism
Organism: Ruminococcus callidus ATCC 27760
10 reactions and 12 genes.
The model file names no subsystems; reactions are grouped by the subsystem or pathway that their identifiers have in BiGG, VMH, KEGG or MetaCyc, so a group may be only a fragment of its pathway.
Identifiers like ron:TE10_10095 are KEGG genes, often of other species, which seem to stand in for this genome's matching genes.

1. 5-amino-6-(5-phosphoribitylamino)uracil phosphatase (rxn31834_c), EC 3.1.3.-, 3.1.3.104
   5-Amino-6--5-phosphoribitylaminouracil + H2O => Phosphate + 4--1-D-Ribitylamino-5-aminouracil  (cytosol)
   Genes: ron:TE10_10095 or apak:AP3564_10015 or plv:ERIC2_c29870 or erm:EYR00_04730

2. 5-amino-6-(D-ribitylamino)uracil butanedionetransferase (rxn32021_c), EC 2.5.1.78
   4--1-D-Ribitylamino-5-aminouracil + 3-4-dihydroxy-2-butanone4-phosphate => 6-7-Dimethyl-8--1-D-ribityllumazine + 2 H2O + Phosphate + H+  (cytosol)
   Genes: pfac:PFJ30894_01611

3. 6,7-Dimethyl-8-(1-D-ribityl)lumazine:6,7-dimethyl-8-(1-D-ribityl) (rxn32591_c), EC 2.5.1.9
   H+ + 2 6-7-Dimethyl-8--1-D-ribityllumazine => Riboflavin + 4--1-D-Ribitylamino-5-aminouracil  (cytosol)
   Genes: shi:Shel_07100

4. ATP:riboflavin 5'-phosphotransferase (rxn32424_c), EC 2.7.1.26
   ATP + Riboflavin <=> ADP + FMN  (cytosol)
   Genes: clo:HMPREF0868_0253 or ral:Rumal_3018 or sbr:SY1_23010

5. Fmn Hydrolase (rxn38689_c), EC 3.1.3.-, 3.1.3.102, 3.1.3.2
   FMN + H2O => Riboflavin + Phosphate + H+  (cytosol)
   Genes: ron:TE10_10095 or erm:EYR00_04730

6. ATP:FMN adenylyltransferase (rxn33129_c), EC 2.7.7.2
   ATP + FMN => PPi + FAD  (cytosol)
   Genes: clo:HMPREF0868_0253 or ral:Rumal_3018 or sbr:SY1_23010

7. 3,4-Dihydroxy-2-butanone 4-phosphate synthase (rxn32814_c), EC 4.1.99.12
   D-Ribulose5-phosphate => Formate + 3-4-dihydroxy-2-butanone4-phosphate + H+  (cytosol)
   Genes: rbp:B6259_06395

8. GTP 7,8-8,9-dihydrolase (diphosphate-forming) (rxn32287_c), EC 3.5.4.25
   GTP + 3 H2O => 2,5-Diamino-6-(5'-phosphoribosylamino)-4-pyrimidineone + PPi + Formate + 3 H+  (cytosol)
   Genes: rbp:B6259_06395 or mvs:MVIS_0797

9. 2,5-Diamino-6-hydroxy-4-(5-phosphoribosylamino)-pyrimidine 2-aminohydrolase (rxn32932_c), EC 3.5.4.26
   H2O + H+ + 2,5-Diamino-6-(5'-phosphoribosylamino)-4-pyrimidineone => 5-Amino-6--5-phosphoribosylaminouracil + NH3  (cytosol)
   Genes: ert:EUR_06250

10. 5-Amino-6-(5-Phosphoribitylamino)Uracil:Nadp+ 1'-Oxidoreductase (rxn33143_c), EC 1.1.1.193
   NADP + 5-Amino-6--5-phosphoribitylaminouracil <=> NADPH + H+ + 5-Amino-6--5-phosphoribosylaminouracil  (cytosol)
   Genes: ert:EUR_06250